Cardiolipin Biosynthesis CL(13:0/a-13:0/i-13:0/21:0) (SMP0196279)

Organism: Homo sapiens
Category: Metabolite Pathway / Metabolic

Reactions among these elements
1. Dihydroxyacetone phosphate + NADH => Glycerol 3-phosphate + NAD; catalyst: Glycerol-3-phosphate dehydrogenase [NAD(+)], cytoplasmic (GPD1)

Proteins
Glycerol-3-phosphate dehydrogenase [NAD(+)], cytoplasmic (GPD1, P21695); 1-Acyl-sn-glycerol-3-phosphate acyltransferase epsilon (AGPAT5, Q9NUQ2); Phosphatidate cytidylyltransferase 2 (CDS2, O95674); CDP-diacylglycerol--glycerol-3-phosphate 3-phosphatidyltransferase, mitochondrial (PGS1, Q32NB8); Phosphatidylglycerophosphatase and protein-tyrosine phosphatase 1 (PTPMT1, Q8WUK0); Cardiolipin synthase (CRLS1, Q9UJA2); Glycerol-3-phosphate acyltransferase

Genes in the diagram
GPAM

Metabolites
Anteisotridecanoyl-CoA; Coenzyme A; Cytidine monophosphate; Cytidine triphosphate; Dihydroxyacetone phosphate; Glycerol 3-phosphate; Hydrogen Ion; NAD; NADH; PG(16:0/16:0); Phosphate; Pyrophosphate; Tridecanoyl-CoA; Water

Description
Cardiolipin (CL) is an important component of the inner mitochondrial membrane where it constitutes about 20% of the total lipid composition. It is essential for the optimal function of numerous enzymes that are involved in mitochondrial energy metabolism (Wikipedia). Cardiolipin biosynthesis occurs mainly in the mitochondria, but there also exists an alternative synthesis route for CDP-diacylglycerol that takes place in the endoplasmic reticulum. This second route may supplement this pathway. All membrane-localized enzymes are coloured dark green in the image. First, dihydroxyacetone phosphate (or glycerone phosphate) from glycolysis is used by the cytosolic enzyme glycerol-3-phosphate dehydrogenase [NAD(+)] to synthesize sn-glycerol 3-phosphate. Second, the mitochondrial outer membrane enzyme glycerol-3-phosphate acyltransferase esterifies an acyl-group to the sn-1 position of sn-glycerol 3-phosphate to form 1-acyl-sn-glycerol 3-phosphate (lysophosphatidic acid or LPA). Third, the enzyme 1-acyl-sn-glycerol-3-phosphate acyltransferase converts LPA into phosphatidic acid (PA or 1,2-diacyl-sn-glycerol 3-phosphate) by esterifying an acyl-group to the sn-2 position of the glycerol backbone. PA is then transferred to the inner mitochondrial membrane to continue cardiolipin synthesis. Fourth, magnesium-dependent phosphatidate cytidylyltransferase catalyzes the conversion of PA into CDP-diacylglycerol. Fifth, CDP-diacylglycerol--glycerol-3-phosphate 3-phosphatidyltransferase synthesizes phosphatidylglycerophosphate (PGP). Sixth, phosphatidylglycerophosphatase and protein-tyrosine phosphatase dephosphorylates PGP to form phosphatidylglycerol (PG). Last, cardiolipin synthase catalyzes the synthesis of cardiolipin by transferring a phosphatidyl group from a second CDP-diacylglycerol to PG. It requires a divalent metal cation cofactor.

References
PMID 16678169, PMID 21173190, PMID 22409430, PMID 18238778, PMID 24549054, PMID 7772607, PMID 14702039, PMID 17974005